Cell Envelope Biosynthesis in an organism or community that the file does not name
Subsystem of ModelinRefCondition_4r5au (SystemsBioinformatics/cbmpy), a genome-scale metabolic model of an organism or community that the file does not name. It holds 70 reactions.
The model file names no subsystems; reactions are grouped by the subsystem or pathway that their identifiers have in BiGG, VMH, KEGG or MetaCyc, so a group may be only a fragment of its pathway.

reaction | equation | compartment | EC | gene rule | PMID
glutamine-fructose-6-phosphate transaminase | L-Glutamine + D-Fructose 6-phosphate -> L-Glutamate + D-Glucosamine 6-phosphate | cytosol | 2.6.1.16 | - | -
phosphoglucosamine mutase | D-Glucosamine 1-phosphate <-> D-Glucosamine 6-phosphate | cytosol | 5.4.2.10 | - | -
glutamate racemase | D-Glutamate <-> L-Glutamate | cytosol | 5.1.1.3 | - | -
3-oxoacyl-[acyl-carrier-protein] reductase (n-C4_0) | H+ + Nicotinamide adenine dinucleotide phosphate - reduced + Acetoacetyl-ACP <-> (3R)-3-Hydroxyacyl-[acyl-carrier protein] + Nicotinamide adenine dinucleotide phosphate | cytosol | 1.1.1.100 | - | -
3-hydroxyacyl-[acyl-carrier-protein] dehydratase (n-C4_0) | (3R)-3-Hydroxyacyl-[acyl-carrier protein] -> H2O + But-2-enoyl-[acyl-carrier protein] | cytosol | 4.2.1.58 | - | -
enoyl-[acyl-carrier-protein] reductase (NADPH) (n-C4_0) | H+ + But-2-enoyl-[acyl-carrier protein] + Nicotinamide adenine dinucleotide phosphate - reduced -> Nicotinamide adenine dinucleotide phosphate + Butyryl-ACP (n-C4_0ACP) | cytosol | 2.3.1.86 | - | -
3-oxoacyl-[acyl-carrier-protein] synthase (n-C6_0) | H+ + Malonyl-[acyl-carrier protein] + Butyryl-ACP (n-C4_0ACP) -> CO2 + 3-Oxohexanoyl-[acyl-carrier protein] + acyl carrier protein | cytosol | 2.3.1.86 | - | -
3-oxoacyl-[acyl-carrier-protein] reductase (n-C6_0) | H+ + Nicotinamide adenine dinucleotide phosphate - reduced + 3-Oxohexanoyl-[acyl-carrier protein] <-> (R)-3-Hydroxyhexanoyl-[acyl-carrier protein] + Nicotinamide adenine dinucleotide phosphate | cytosol | 1.1.1.100, 2.3.1.-, 2.3.1.85 | - | -
3-hydroxyacyl-[acyl-carrier-protein] dehydratase (n-C6_0) | (R)-3-Hydroxyhexanoyl-[acyl-carrier protein] -> H2O + trans-Hex-2-enoyl-[acyl-carrier protein] | cytosol | 2.3.1.-, 2.3.1.85, 2.3.1.86 | - | -
enoyl-[acyl-carrier-protein] reductase (NADPH) (n-C6_0) | H+ + trans-Hex-2-enoyl-[acyl-carrier protein] + Nicotinamide adenine dinucleotide phosphate - reduced -> Nicotinamide adenine dinucleotide phosphate + Hexanoyl-ACP (n-C6_0ACP) | cytosol | 2.3.1.86 | - | -
3-oxoacyl-[acyl-carrier-protein] synthase (n-C8_0) | H+ + Malonyl-[acyl-carrier protein] + Hexanoyl-ACP (n-C6_0ACP) -> CO2 + 3-Oxooctanoyl-[acyl-carrier protein] + acyl carrier protein | cytosol | 2.3.1.86 | - | -
3-oxoacyl-[acyl-carrier-protein] reductase (n-C8_0) | H+ + Nicotinamide adenine dinucleotide phosphate - reduced + 3-Oxooctanoyl-[acyl-carrier protein] <-> (R)-3-Hydroxyoctanoyl-[acyl-carrier protein] + Nicotinamide adenine dinucleotide phosphate | cytosol | 1.1.1.100, 2.3.1.-, 2.3.1.85 | - | -
3-hydroxyacyl-[acyl-carrier-protein] dehydratase (n-C8_0) | (R)-3-Hydroxyoctanoyl-[acyl-carrier protein] -> H2O + trans-Oct-2-enoyl-[acyl-carrier protein] | cytosol | 2.3.1.-, 2.3.1.85, 2.3.1.86 | - | -
enoyl-[acyl-carrier-protein] reductase (NADPH) (n-C8_0) | H+ + trans-Oct-2-enoyl-[acyl-carrier protein] + Nicotinamide adenine dinucleotide phosphate - reduced -> Nicotinamide adenine dinucleotide phosphate + Octanoyl-ACP (n-C8_0ACP) | cytosol | 2.3.1.86 | - | -
3-oxoacyl-[acyl-carrier-protein] synthase (n-C10_0) | H+ + Malonyl-[acyl-carrier protein] + Octanoyl-ACP (n-C8_0ACP) -> CO2 + 3-Oxodecanoyl-[acyl-carrier protein] + acyl carrier protein | cytosol | 2.3.1.86 | - | -
3-oxoacyl-[acyl-carrier-protein] reductase (n-C10_0) | H+ + 3-Oxodecanoyl-[acyl-carrier protein] + Nicotinamide adenine dinucleotide phosphate - reduced <-> (R)-3-Hydroxydecanoyl-[acyl-carrier protein] + Nicotinamide adenine dinucleotide phosphate | cytosol | 1.1.1.100, 2.3.1.-, 2.3.1.85 | - | -
3-hydroxyacyl-[acyl-carrier-protein] dehydratase (n-C10_0) | (R)-3-Hydroxydecanoyl-[acyl-carrier protein] -> H2O + trans-Dec-2-enoyl-[acyl-carrier protein] | cytosol | 2.3.1.-, 2.3.1.85, 2.3.1.86 | - | -
enoyl-[acyl-carrier-protein] reductase (NADPH) (n-C10_0) | H+ + trans-Dec-2-enoyl-[acyl-carrier protein] + Nicotinamide adenine dinucleotide phosphate - reduced -> Nicotinamide adenine dinucleotide phosphate + Decanoyl-ACP (n-C10_0ACP) | cytosol | 2.3.1.86 | - | -
3-oxoacyl-[acyl-carrier-protein] synthase (n-C12_0) | H+ + Malonyl-[acyl-carrier protein] + Decanoyl-ACP (n-C10_0ACP) -> CO2 + 3-Oxododecanoyl-[acyl-carrier protein] + acyl carrier protein | cytosol | 2.3.1.86 | - | -
3-oxoacyl-[acyl-carrier-protein] reductase (n-C12_0) | H+ + Nicotinamide adenine dinucleotide phosphate - reduced + 3-Oxododecanoyl-[acyl-carrier protein] <-> (R)-3-Hydroxydodecanoyl-[acyl-carrier protein] + Nicotinamide adenine dinucleotide phosphate | cytosol | 1.1.1.100, 2.3.1.-, 2.3.1.85 | - | -
3-hydroxyacyl-[acyl-carrier-protein] dehydratase (n-C12_0) | (R)-3-Hydroxydodecanoyl-[acyl-carrier protein] -> H2O + trans-Dodec-2-enoyl-[acyl-carrier protein] | cytosol | 2.3.1.-, 2.3.1.85, 2.3.1.86 | - | -
enoyl-[acyl-carrier-protein] reductase (NADPH) (n-C12_0) | H+ + trans-Dodec-2-enoyl-[acyl-carrier protein] + Nicotinamide adenine dinucleotide phosphate - reduced -> Nicotinamide adenine dinucleotide phosphate + Dodecanoyl-ACP (n-C12_0ACP) | cytosol | 2.3.1.86 | - | -
3-oxoacyl-[acyl-carrier-protein] synthase (n-C14_0) | H+ + Malonyl-[acyl-carrier protein] + Dodecanoyl-ACP (n-C12_0ACP) -> CO2 + 3-Oxotetradecanoyl-[acyl-carrier protein] + acyl carrier protein | cytosol | 2.3.1.86 | - | -
3-oxoacyl-[acyl-carrier-protein] reductase (n-C14_0) | H+ + Nicotinamide adenine dinucleotide phosphate - reduced + 3-Oxotetradecanoyl-[acyl-carrier protein] -> (R)-3-Hydroxytetradecanoyl-[acyl-carrier protein] + Nicotinamide adenine dinucleotide phosphate | cytosol | 1.1.1.100, 2.3.1.-, 2.3.1.85 | - | -
3-hydroxyacyl-[acyl-carrier-protein] dehydratase (n-C14_0) | (R)-3-Hydroxytetradecanoyl-[acyl-carrier protein] -> H2O + trans-Tetradec-2-enoyl-[acyl-carrier protein] | cytosol | 2.3.1.-, 2.3.1.85, 2.3.1.86 | - | -
enoyl-[acyl-carrier-protein] reductase (NADPH) (n-C14_0) | H+ + trans-Tetradec-2-enoyl-[acyl-carrier protein] + Nicotinamide adenine dinucleotide phosphate - reduced -> Nicotinamide adenine dinucleotide phosphate + Myristoyl-ACP (n-C14_0ACP) | cytosol | 2.3.1.86 | - | -
3-oxoacyl-[acyl-carrier-protein] synthase (n-C16_0) | H+ + Malonyl-[acyl-carrier protein] + Myristoyl-ACP (n-C14_0ACP) -> CO2 + 3-Oxohexadecanoyl-[acyl-carrier protein] + acyl carrier protein | cytosol | 2.3.1.86 | - | -
3-oxoacyl-[acyl-carrier-protein] reductase (n-C16_0) | H+ + Nicotinamide adenine dinucleotide phosphate - reduced + 3-Oxohexadecanoyl-[acyl-carrier protein] <-> R-3-hydroxypalmitoyl-[acyl-carrier protein] + Nicotinamide adenine dinucleotide phosphate | cytosol | 1.1.1.100, 2.3.1.-, 2.3.1.85 | - | -
3-hydroxyacyl-[acyl-carrier-protein] dehydratase (n-C16_0) | R-3-hydroxypalmitoyl-[acyl-carrier protein] -> H2O + trans-Hexadec-2-enoyl-[acyl-carrier protein] | cytosol | 2.3.1.-, 2.3.1.85, 2.3.1.86 | - | -
enoyl-[acyl-carrier-protein] reductase (NADPH) (n-C16_0) | H+ + trans-Hexadec-2-enoyl-[acyl-carrier protein] + Nicotinamide adenine dinucleotide phosphate - reduced -> Nicotinamide adenine dinucleotide phosphate + Palmitoyl-ACP (n-C16_0ACP) | cytosol | 1.3.1.10 | - | -
3-oxoacyl-[acyl-carrier-protein] synthase (n-C18_0) | H+ + Malonyl-[acyl-carrier protein] + Palmitoyl-ACP (n-C16_0ACP) -> CO2 + 3-Oxooctadecanoyl-[acyl-carrier protein] + acyl carrier protein | cytosol | 2.3.1.41 | - | -
3-oxoacyl-[acyl-carrier-protein] reductase (n-C18_0) | H+ + Nicotinamide adenine dinucleotide phosphate - reduced + 3-Oxooctadecanoyl-[acyl-carrier protein] -> (R)-3-Hydroxyoctadecanoyl-[acyl-carrier protein] + Nicotinamide adenine dinucleotide phosphate | cytosol | 1.1.1.100 | - | -
3-hydroxyacyl-[acyl-carrier-protein] dehydratase (n-C18_0) | (R)-3-Hydroxyoctadecanoyl-[acyl-carrier protein] -> H2O + trans-octadec-2-enoyl-[acyl-carrier protein] | cytosol | 2.3.1.-, 4.2.1.-, 4.2.1.61 | - | -
enoyl-[acyl-carrier-protein] reductase (NADPH) (n-C18_0) | H+ + trans-octadec-2-enoyl-[acyl-carrier protein] + Nicotinamide adenine dinucleotide phosphate - reduced -> Nicotinamide adenine dinucleotide phosphate + Octadecanoyl-ACP (n-C18_0ACP) | cytosol | 1.3.1.10 | - | -
trans-2-decenoyl-ACP isomerase | trans-Dec-2-enoyl-[acyl-carrier protein] <-> cis-dec-3-enoyl-[acyl-carrier protein] (n-C10_1) | cytosol | - | - | -
3-oxoacyl-[acyl-carrier-protein] synthase (n-C12_1) | H+ + Malonyl-[acyl-carrier protein] + cis-dec-3-enoyl-[acyl-carrier protein] (n-C10_1) -> CO2 + 3-oxo-cis-dodec-5-enoyl-[acyl-carrier protein] + acyl carrier protein | cytosol | 2.3.1.41 | - | -
3-oxoacyl-[acyl-carrier-protein] reductase (n-C12_1) | H+ + Nicotinamide adenine dinucleotide phosphate - reduced + 3-oxo-cis-dodec-5-enoyl-[acyl-carrier protein] -> (R)-3-hydroxy-cis-dodec-5-enoyl-[acyl-carrier protein] + Nicotinamide adenine dinucleotide phosphate | cytosol | 1.1.1.100 | - | -
3-hydroxyacyl-[acyl-carrier-protein] dehydratase (n-C12_1) | (R)-3-hydroxy-cis-dodec-5-enoyl-[acyl-carrier protein] -> H2O + trans-3-cis-5-dodecenoyl-[acyl-carrier protein] | cytosol | 4.2.1.61 | - | -
enoyl-[acyl-carrier-protein] reductase (NADPH) (n-C12_1) | H+ + trans-3-cis-5-dodecenoyl-[acyl-carrier protein] + Nicotinamide adenine dinucleotide phosphate - reduced -> Nicotinamide adenine dinucleotide phosphate + cis-dodec-5-enoyl-[acyl-carrier protein] (n-C12_1) | cytosol | 1.3.1.10 | - | -
3-oxoacyl-[acyl-carrier-protein] synthase (n-C14_1) | H+ + Malonyl-[acyl-carrier protein] + cis-dodec-5-enoyl-[acyl-carrier protein] (n-C12_1) -> CO2 + 3-oxo-cis-myristol-7-eoyl-[acyl-carrier protein] + acyl carrier protein | cytosol | 2.3.1.41 | - | -
3-oxoacyl-[acyl-carrier-protein] reductase (n-C14_1) | H+ + Nicotinamide adenine dinucleotide phosphate - reduced + 3-oxo-cis-myristol-7-eoyl-[acyl-carrier protein] -> (R)-3-hydroxy-cis-myristol-7-eoyl-[acyl-carrier protein] + Nicotinamide adenine dinucleotide phosphate | cytosol | 1.1.1.100 | - | -
3-hydroxyacyl-[acyl-carrier-protein] dehydratase (n-C14_1) | (R)-3-hydroxy-cis-myristol-7-eoyl-[acyl-carrier protein] -> H2O + trans-3-cis-7-myristoleoyl-[acyl-carrier protein] | cytosol | 4.2.1.61 | - | -
enoyl-[acyl-carrier-protein] reductase (NADPH) (n-C14_1) | H+ + trans-3-cis-7-myristoleoyl-[acyl-carrier protein] + Nicotinamide adenine dinucleotide phosphate - reduced -> Nicotinamide adenine dinucleotide phosphate + cis-tetradec-7-enoyl-[acyl-carrier protein] (n-C14_1) | cytosol | 1.3.1.10 | - | -
3-oxoacyl-[acyl-carrier-protein] synthase (n-C16_1) | H+ + Malonyl-[acyl-carrier protein] + cis-tetradec-7-enoyl-[acyl-carrier protein] (n-C14_1) -> CO2 + 3-oxo-cis-palm-9-eoyl-[acyl-carrier protein] + acyl carrier protein | cytosol | 2.3.1.41 | - | -
3-oxoacyl-[acyl-carrier-protein] reductase (n-C16_1) | H+ + Nicotinamide adenine dinucleotide phosphate - reduced + 3-oxo-cis-palm-9-eoyl-[acyl-carrier protein] -> (R)-3-hydroxy-cis-palm-9-eoyl-[acyl-carrier protein] + Nicotinamide adenine dinucleotide phosphate | cytosol | 1.1.1.100 | - | -
3-hydroxyacyl-[acyl-carrier-protein] dehydratase (n-C16_1) | (R)-3-hydroxy-cis-palm-9-eoyl-[acyl-carrier protein] -> H2O + trans-3-cis-9-palmitoleoyl-[acyl-carrier protein] | cytosol | 4.2.1.61 | - | -
enoyl-[acyl-carrier-protein] reductase (NADPH) (n-C16_1) | H+ + trans-3-cis-9-palmitoleoyl-[acyl-carrier protein] + Nicotinamide adenine dinucleotide phosphate - reduced -> Nicotinamide adenine dinucleotide phosphate + cis-hexadec-9-enoyl-[acyl-carrier protein] (n-C16_1) | cytosol | 1.3.1.10 | - | -
3-oxoacyl-[acyl-carrier-protein] synthase (n-C18_1) | H+ + Malonyl-[acyl-carrier protein] + cis-hexadec-9-enoyl-[acyl-carrier protein] (n-C16_1) -> CO2 + 3-oxo-cis-vacc-11-enoyl-[acyl-carrier protein] + acyl carrier protein | cytosol | 2.3.1.179 | - | -
3-oxoacyl-[acyl-carrier-protein] reductase (n-C18_1) | H+ + Nicotinamide adenine dinucleotide phosphate - reduced + 3-oxo-cis-vacc-11-enoyl-[acyl-carrier protein] -> (R)-3-hydroxy-cis-vacc-11-enoyl-[acyl-carrier protein] + Nicotinamide adenine dinucleotide phosphate | cytosol | 1.1.1.100 | - | -
3-hydroxyacyl-[acyl-carrier-protein] dehydratase (n-C18_1) | (R)-3-hydroxy-cis-vacc-11-enoyl-[acyl-carrier protein] -> H2O + trans-3-cis-11-vacceoyl-[acyl-carrier protein] | cytosol | 4.2.1.61 | - | -
enoyl-[acyl-carrier-protein] reductase (NADPH) (n-C18_1) | H+ + trans-3-cis-11-vacceoyl-[acyl-carrier protein] + Nicotinamide adenine dinucleotide phosphate - reduced -> Nicotinamide adenine dinucleotide phosphate + cis-octadec-11-enoyl-[acyl-carrier protein] (n-C18_1) | cytosol | 1.3.1.10 | - | -
D-alanine-D-alanine ligase (reversible) | ATP + 2 D-Alanine <-> ADP + H+ + Phosphate + D-Alanyl-D-alanine | cytosol | 6.3.2.4 | - | -
UDP-N-acetylmuramoyl-L-alanyl-D-glutamyl-meso-2,6-diaminopimeloyl-D-alanyl-D-alanine synthetase | ATP + D-Alanyl-D-alanine + UDP-N-acetylmuramoyl-L-alanyl-D-gamma-glutamyl-meso-2,6-diaminopimelate -> ADP + H+ + Phosphate + UDP-N-acetylmuramoyl-L-alanyl-D-glutamyl-meso-2,6-diaminopimeloyl-D-alanyl-D-alanine | cytosol | 6.3.2.10 | - | -
phospho-N-acetylmuramoyl-pentapeptide-transferase (meso-2,6-diaminopimelate) | Undecaprenyl phosphate + UDP-N-acetylmuramoyl-L-alanyl-D-glutamyl-meso-2,6-diaminopimeloyl-D-alanyl-D-alanine -> UMP + Undecaprenyl-diphospho-N-acetylmuramoyl-L-alanyl-D-glutamyl-meso-2,6-diaminopimeloyl-D-alanyl-D-alanine | cytosol | 2.7.8.13 | - | -
UDP-N-acetylglucosamine-N-acetylmuramyl-(pentapeptide)pyrophosphoryl-undecaprenol N-acetylglucosamine transferase | Undecaprenyl-diphospho-N-acetylmuramoyl-L-alanyl-D-glutamyl-meso-2,6-diaminopimeloyl-D-alanyl-D-alanine + UDP-N-acetyl-D-glucosamine -> H+ + UDP + Undecaprenyl-diphospho-N-acetylmuramoyl-(N-acetylglucosamine)-L-ala-D-glu-meso-2,6-diaminopimeloyl-D-ala-D-ala | cytosol | 2.4.1.227 | - | -
mannose-1-phosphate guanylyltransferase(GDP) | H+ + GDP + D-Mannose 1-phosphate -> Phosphate + GDP-D-mannose | cytosol | 2.7.7.22 | - | -
GDP-D-mannose dehydratase | GDP-D-mannose -> H2O + GDP-4-dehydro-6-deoxy-D-mannose | cytosol | 4.2.1.47 | - | -
undecaprenyl-diphosphatase | H2O + Undecaprenyl diphosphate -> H+ + Phosphate + Undecaprenyl phosphate | cytosol | - | - | -
glucose-1-phosphate thymidylyltransferase | H+ + dTTP + D-Glucose 1-phosphate -> Diphosphate + dTDPglucose | cytosol | 2.7.7.24 | - | -
dTDPglucose 4,6-dehydratase | dTDPglucose -> H2O + dTDP-4-dehydro-6-deoxy-D-glucose | cytosol | 4.2.1.46 | - | -
dTDP-4-dehydrorhamnose 3,5-epimerase | dTDP-4-dehydro-6-deoxy-D-glucose -> dTDP-4-dehydro-6-deoxy-L-mannose | cytosol | 5.1.3.13 | - | -
dTDP-4-dehydrorhamnose reductase | H+ + Nicotinamide adenine dinucleotide phosphate - reduced + dTDP-4-dehydro-6-deoxy-L-mannose -> Nicotinamide adenine dinucleotide phosphate + dTDP-L-rhamnose | cytosol | 1.1.1.133 | - | -
myo-inositol 1-phosphatase | H2O + 1D-myo-Inositol 1-phosphate -> Phosphate + myo-Inositol | cytosol | 3.1.3.25 | - | -
glucosamine-1-phosphate N-acetyltransferase | Acetyl-CoA + D-Glucosamine 1-phosphate -> H+ + Coenzyme A + N-Acetyl-D-glucosamine 1-phosphate | cytosol | 2.3.1.157, 2.3.1.4 | - | -
UDP-N-acetylglucosamine diphosphorylase | H+ + UTP + N-Acetyl-D-glucosamine 1-phosphate -> Diphosphate + UDP-N-acetyl-D-glucosamine | cytosol | 2.7.7.23 | - | -
UDP-N-acetylglucosamine 1-carboxyvinyltransferase | Phosphoenolpyruvate + UDP-N-acetyl-D-glucosamine -> Phosphate + UDP-N-acetyl-3-O-(1-carboxyvinyl)-D-glucosamine | cytosol | 2.5.1.7 | - | -
UDP-N-acetylenolpyruvoylglucosamine reductase | H+ + Nicotinamide adenine dinucleotide phosphate - reduced + UDP-N-acetyl-3-O-(1-carboxyvinyl)-D-glucosamine -> Nicotinamide adenine dinucleotide phosphate + UDP-N-acetylmuramate | cytosol | 1.3.1.98 | - | -
UDP-N-acetylmuramoyl-L-alanine synthetase | ATP + L-Alanine + UDP-N-acetylmuramate -> ADP + H+ + Phosphate + UDP-N-acetylmuramoyl-L-alanine | cytosol | 6.3.2.8 | - | -
UDP-N-acetylmuramoyl-L-alanyl-D-glutamate synthetase | ATP + D-Glutamate + UDP-N-acetylmuramoyl-L-alanine -> ADP + H+ + Phosphate + UDP-N-acetylmuramoyl-L-alanyl-D-glutamate | cytosol | 6.3.2.9 | - | -
UDP-N-acetylmuramoyl-L-alanyl-D-glutamyl-meso-2,6-diaminopimelate synthetase | ATP + meso-2,6-Diaminoheptanedioate + UDP-N-acetylmuramoyl-L-alanyl-D-glutamate -> ADP + H+ + Phosphate + UDP-N-acetylmuramoyl-L-alanyl-D-gamma-glutamyl-meso-2,6-diaminopimelate | cytosol | 6.3.2.13 | - | -